Pentose phosphate pathway in Staphylococcus aureus subsp aureus PB32
Subsystem of AGORA2 Staphylococcus aureus subsp aureus PB32, a genome-scale metabolic model of Staphylococcus aureus subsp aureus PB32, version 2.01. It holds 21 reactions and 19 genes.

1. Deoxyribokinase, EC 2.7.1.15
   ATP + 2-deoxy-D-ribose => 2-deoxy-D-ribose 5-phosphate(2-) + ADP + proton  (cytosol)
   Genes: D933_RS0101205
   Rhea 30874; KEGG R02750; MetaNetX MNXR97781

2. 2-Deoxy-D-ribose-5-phosphate acetaldehyde-lyase, EC 4.1.2.4
   2-deoxy-D-ribose 5-phosphate(2-) <=> Acetaldehyde + Glyceraldehyde 3-phosphate  (cytosol)
   Genes: D933_RS0100560 or D933_RS0103855
   MetaNetX MNXR50871

3. Transaldolase, EC 2.2.1.2
   Glyceraldehyde 3-phosphate + Sedoheptulose 7-phosphate <=> D-Erythrose 4-phosphate + D-Fructose 6-phosphate  (cytosol)
   Genes: 1265302.3.1825_41.peg
   KEGG R01827; MetaNetX MNXR104715

4. Sedoheptulose 1,7-bisphosphate D-glyceraldehyde-3-phosphate-lyase, EC 4.1.2.13
   Sedoheptulose 1,7-bisphosphate <=> Dihydroxyacetone phosphate + D-Erythrose 4-phosphate  (cytosol)
   Genes: D933_RS0100630 or D933_RS0110520
   MetaNetX MNXR2186

5. Transketolase, EC 2.2.1.1
   D-Erythrose 4-phosphate + D-xylulose 5-phosphate(2-) <=> D-Fructose 6-phosphate + Glyceraldehyde 3-phosphate  (cytosol)
   Genes: 1265302.3.565_42.peg
   KEGG R01830; MetaNetX MNXR104869

6. Transketolase, EC 2.2.1.1
   alpha-D-Ribose 5-phosphate + D-xylulose 5-phosphate(2-) <=> Glyceraldehyde 3-phosphate + Sedoheptulose 7-phosphate  (cytosol)
   Genes: 1265302.3.565_42.peg
   MetaNetX MNXR104868

7. ATPSedoheptulose 7-phosphate 1-phosphotransferase, EC 2.7.1.11
   ATP + Sedoheptulose 7-phosphate => ADP + proton + Sedoheptulose 1,7-bisphosphate  (cytosol)
   Genes: D933_RS0107360
   MetaNetX MNXR4174

8. 2-Deoxy-D-Ribose 1-Phosphate 1, 5-Phosphomutase Ec:5.4.2.7
   2-Deoxy-D-ribose 1-phosphate <=> 2-deoxy-D-ribose 5-phosphate(2-)  (cytosol)
   Genes: D933_RS0103860
   MetaNetX MNXR4396

9. beta-D-Glucose-6-phosphateNADP+ 1-oxoreductase, EC 1.1.1.49
   beta-D-glucose 6-phosphate + Nicotinamide adenine dinucleotide phosphate <=> 6-phospho-D-glucono-1,5-lactone + proton + Nicotinamide adenine dinucleotide phosphate - reduced  (cytosol)
   Genes: 1265302.3.1200_46.peg
   MetaNetX MNXR2456

10. 6-Phosphogluconolactonase, EC 3.1.1.31
   6-phospho-D-glucono-1,5-lactone + Water => 6-Phospho-D-gluconate + proton  (cytosol)
   Genes: 1265302.3.269_32.peg
   Rhea 12559; KEGG R02035; MetaNetX MNXR102539

11. Phosphogluconate Dehydrogenase, EC 1.1.1.351, 1.1.1.44
   6-Phospho-D-gluconate + Nicotinamide adenine dinucleotide phosphate => Carbon dioxide + Nicotinamide adenine dinucleotide phosphate - reduced + D-ribulose 5-phosphate(2-)  (cytosol)
   Genes: 1265302.3.1193_18.peg
   Rhea 10119; KEGG R01528; MetaNetX MNXR100389

12. Ribulose 5-Phosphate 3-Epimerase, EC 5.1.3.1
   D-ribulose 5-phosphate(2-) <=> D-xylulose 5-phosphate(2-)  (cytosol)
   Genes: D933_RS0112790
   KEGG R01529; MetaNetX MNXR104083

13. Ribose-5-Phosphate Isomerase, EC 5.3.1.6
   alpha-D-Ribose 5-phosphate <=> D-ribulose 5-phosphate(2-)  (cytosol)
   Genes: D933_RS0112205
   MetaNetX MNXR104084

14. glucose 6-phosphate dehydrogenase
   D-Glucose 6-phosphate + Nicotinamide adenine dinucleotide phosphate => 6-phospho-D-glucono-1,5-lactone + proton + Nicotinamide adenine dinucleotide phosphate - reduced  (cytosol)
   Genes: 1265302.3.1200_46.peg

15. gluconokinase, EC 2.7.1.12
   ATP + D-gluconate => 6-Phospho-D-gluconate + ADP + proton  (cytosol)
   Genes: D933_RS0111070
   Rhea 19436; KEGG R01737; MetaNetX MNXR100390

16. Phosphopentomutase, EC 5.4.2.-, 5.4.2.2, 5.4.2.7
   alpha-D-Ribose 1-phosphate <=> alpha-D-Ribose 5-phosphate  (cytosol)
   Genes: D933_RS0103860
   MetaNetX MNXR103115

17. Phosphoribosylpyrophosphate Synthetase, EC 2.7.6.1
   ATP + alpha-D-Ribose 5-phosphate <=> AMP + proton + 5-Phospho-alpha-D-ribose 1-diphosphate  (cytosol)
   Genes: D933_RS0104695
   MetaNetX MNXR103215

18. Ribokinase, EC 2.7.1.15
   ATP + D-ribose => ADP + proton + alpha-D-Ribose 5-phosphate  (cytosol)
   Genes: D933_RS0101205
   MetaNetX MNXR103431

19. D-Ribulokinase, EC 2.7.1.47
   ATP + D-ribulose => ADP + proton + D-ribulose 5-phosphate(2-)  (cytosol)
   Genes: D933_RS0107875

20. L-ribulokinase (L-ribulose), EC 2.7.1.16
   ATP + L-Ribulose => ADP + proton + L-Ribulose 5-phosphate  (cytosol)
   Genes: D933_RS0107875
   MetaNetX MNXR5448

21. Xylitol Dehydrogenase (D-Xyulose-Forming), EC 1.1.1.9
   Nicotinamide adenine dinucleotide + xylitol <=> proton + Nicotinamide adenine dinucleotide - reduced + D-xylulose  (cytosol)
   Genes: D933_RS0101130 or D933_RS0101110
   MetaNetX MNXR84426

Genes: D933_RS0101205, D933_RS0100560, D933_RS0103855, D933_RS0100630, D933_RS0110520, 1265302.3.1200_46.peg, 1265302.3.1193_18.peg, D933_RS0111070, D933_RS0107360, 1265302.3.269_32.peg, D933_RS0103860, D933_RS0104695, D933_RS0107875, D933_RS0112790, D933_RS0112205, 1265302.3.1825_41.peg, 1265302.3.565_42.peg, D933_RS0101130, D933_RS0101110